m9-EX_glc__D_e:10.0-EX_gly_e:3.33Context_Model (extrevaro/e-merlin): Glyoxylate Metabolism
Organism: Escherichia coli str. K-12 substr. MG1655
3 reactions and 3 genes.
The model file names no subsystems; reactions are grouped by the subsystem or pathway that their identifiers have in BiGG, VMH, KEGG or MetaCyc, so a group may be only a fragment of its pathway.

reaction | equation | compartment | EC | gene rule | PMID
Glycerate kinase | ATP C10H12N5O13P3 + (R)-Glycerate → 3-Phospho-D-glycerate + ADP C10H12N5O10P2 + H+ | cytosol | 2.7.1.31 | glxK [b0514] | -
Glycolate dehydrogenase (NAD) | Glyoxylate + H+ + Nicotinamide adenine dinucleotide - reduced → Glycolate C2H3O3 + Nicotinamide adenine dinucleotide | cytosol | 1.1.1.26, 1.1.1.29, 1.1.1.79 | ghrA [b1033] or ghrB [b3553] | -
Glycolate dehydrogenase (NADP) | Glyoxylate + H+ + Nicotinamide adenine dinucleotide phosphate - reduced → Glycolate C2H3O3 + Nicotinamide adenine dinucleotide phosphate | cytosol | 1.1.1.79 | ghrA [b1033] or ghrB [b3553] | -

Genes: glxK, ghrA, ghrB